One subsystem of iCN718 strain model 470.1574, a genome-scale metabolic model of Acinetobacter baumannii strain 470.1574: 11 reactions and 13 genes.

- 2-Oxoglutarate + N-Succinyl-LL-2,6-diaminoheptanedioate <-> L-Glutamate + N-Succinyl-2-L-amino-6-oxoheptanedioate in the cytosol. Succinyldiaminopimelate transaminase (EC 2.6.1.17), encoded by ABAYE2181.
- H2O + N-Succinyl-LL-2,6-diaminoheptanedioate -> LL-2,6-Diaminoheptanedioate + Succinate in the cytosol. Succinyl-diaminopimelate desuccinylase (EC 3.5.1.18), encoded by ABAYE0676.
- LL-2,6-Diaminoheptanedioate <-> Meso-2,6-Diaminoheptanedioate in the cytosol. Diaminopimelate epimerase (EC 5.1.1.7), encoded by ABAYE0861.
- Meso-2,6-Diaminoheptanedioate + H+ -> CO2 + L-Lysine in the cytosol. Diaminopimelate decarboxylase (EC 4.1.1.20), encoded by ABAYE0860.
- ATP C10H12N5O13P3 + L-Lysine + TRNA(Lys) -> AMP C10H12N5O7P + L-Lysine-tRNA (Lys) + Diphosphate in the cytosol. Lysyl-tRNA synthetase (EC 6.1.1.6), encoded by ABAYE0854 or ABAYE2794.
- L-Aspartate 4-semialdehyde + Pyruvate -> 2,3-Dihydrodipicolinate + 2 H2O + H+ in the cytosol. Dihydrodipicolinate synthase, encoded by ABAYE0058 or ABAYE2388 or ABAYE3671.
- 2,3-Dihydrodipicolinate + H+ + Nicotinamide adenine dinucleotide - reduced -> Nicotinamide adenine dinucleotide + 2,3,4,5-Tetrahydrodipicolinate in the cytosol. Dihydrodipicolinate reductase (NADH) reversible (EC 1.3.1.26), encoded by ABAYE0036.
- H2O + Succinyl-CoA + 2,3,4,5-Tetrahydrodipicolinate -> Coenzyme A + N-Succinyl-2-L-amino-6-oxoheptanedioate in the cytosol. Tetrahydrodipicolinate succinylase (EC 2.3.1.117), encoded by ABAYE0923.
- 2,3-Dihydrodipicolinate + H+ + Nicotinamide adenine dinucleotide phosphate - reduced -> Nicotinamide adenine dinucleotide phosphate + 2,3,4,5-Tetrahydrodipicolinate in the cytosol. Dihydrodipicolinate reductase (NADPH) (EC 1.3.1.26), encoded by ABAYE0036.
- L-Aspartate 4-semialdehyde + H+ + Nicotinamide adenine dinucleotide - reduced <-> L-Homoserine + Nicotinamide adenine dinucleotide in the cytosol. Homoserine dehydrogenase  NADH   irreversible (EC 1.1.1.3), encoded by ABAYE1937 or ABAYE3530.
- L-Homoserine + Nicotinamide adenine dinucleotide phosphate <-> L-Aspartate 4-semialdehyde + H+ + Nicotinamide adenine dinucleotide phosphate - reduced in the cytosol. Homoserine dehydrogenase (NADPH) (EC 1.1.1.3), encoded by ABAYE1937 or ABAYE3530.

Genes: ABAYE0058, ABAYE2388, ABAYE3671, ABAYE0036, ABAYE0923, ABAYE2181, ABAYE0676, ABAYE0861, ABAYE0860, ABAYE0854, ABAYE2794, ABAYE1937, ABAYE3530

Subsystem: Lysine biosynthesis